One subsystem of Path2Models BMID000000142157, a genome-scale metabolic model of Corynebacterium pseudotuberculosis PAT10: 23 reactions and 9 genes.
The model assigns no subsystems; reactions are grouped by the KEGG pathway of their KEGG reaction, so a group may be only a fragment of its pathway. Arrows are two-way because the pipeline did not curate directions.

1. R03898, EC 4.2.1.35
   H2O + citraconate(2-) <-> D-erythro-3-methylmalate(2-)  (intracellular)
   Genes: CpPAT10_0907 or CpPAT10_0908

2. (2R,3S)-3-methylmalate:NAD+ oxidoreductase, EC 1.1.1.85, 1.1.1.n5
   NADH(2-) + CO(2) + 2-oxobutanoate <-> D-erythro-3-methylmalate(2-) + NAD(+)  (intracellular)
   Genes: CpPAT10_0896

3. 3-Isopropylmalate:NAD+ oxidoreductase, EC 1.1.1.85
   H(+) + NADH(2-) + (2S)-2-isopropyl-3-oxosuccinate(2-) <-> NAD(+) + (2R,3S)-3-isopropylmalate(2-)  (intracellular)
   Genes: CpPAT10_0896

4. 3-Isopropylmalate hydro-lyase, EC 4.2.1.33
   (2R,3S)-3-isopropylmalate(2-) <-> 2-isopropylmaleate(2-) + H2O  (intracellular)
   Genes: CpPAT10_0907 or CpPAT10_0908

5. 2-Isopropylmalate hydro-lyase, EC 4.2.1.33
   (2S)-2-isopropylmalate(2-) <-> 2-isopropylmaleate(2-) + H2O  (intracellular)
   Genes: CpPAT10_0907 or CpPAT10_0908

6. L-leucine:NAD+ oxidoreductase (deaminating), EC 1.4.1.9
   H(+) + NADH(2-) + NH4(+) + 4-methyl-2-oxopentanoate <-> L-leucine zwitterion + H2O + NAD(+)  (intracellular)
   Genes: CpPAT10_1429

7. L-Leucine:2-oxoglutarate aminotransferase, EC 2.6.1.42, 2.6.1.6, 2.6.1.67
   4-methyl-2-oxopentanoate + L-glutamate <-> L-leucine zwitterion + 2-oxoglutarate  (intracellular)
   Genes: CpPAT10_1429

8. L-Valine:2-oxoglutarate aminotransferase, EC 2.6.1.42, 2.6.1.6
   3-methyl-2-oxobutanoate + L-glutamate <-> L-valine zwitterion + 2-oxoglutarate  (intracellular)
   Genes: CpPAT10_1429 or CpPAT10_1931

9. L-Isoleucine:2-oxoglutarate aminotransferase, EC 2.6.1.42, 2.6.1.67
   2-oxoglutarate + L-isoleucine zwitterion <-> (S)-3-methyl-2-oxovalerate + L-glutamate  (intracellular)
   Genes: CpPAT10_1429

10. (R)-2,3-Dihydroxy-3-methylpentanoate hydro-lyase, EC 4.2.1.9
   H2O + (S)-3-methyl-2-oxovalerate <-> (2R,3R)-2,3-dihydroxy-3-methylpentanoate  (intracellular)
   Genes: CpPAT10_0885

11. (R)-2,3-Dihydroxy-3-methylpentanoate:NADP+ oxidoreductase (isomerizing), EC 1.1.1.86
   H(+) + (R)-3-hydroxy-3-methyl-2-oxopentanoate + NADPH <-> (2R,3R)-2,3-dihydroxy-3-methylpentanoate + NADP(+)  (intracellular)
   Genes: CpPAT10_0891

12. (R)-2,3-Dihydroxy-3-methylbutanoate:NADP+ oxidoreductase (isomerizing), EC 1.1.1.86
   H(+) + 3-hydroxy-3-methyl-2-oxobutanoate + NADPH <-> NADP(+) + 2,3-dihydroxy-3-methylbutanoate  (intracellular)
   Genes: CpPAT10_0891

13. 2,3-Dihydroxy-3-methylbutanoate hydro-lyase, EC 4.2.1.9
   2,3-dihydroxy-3-methylbutanoate <-> H2O + 3-methyl-2-oxobutanoate  (intracellular)
   Genes: CpPAT10_0885

14. acetyl-CoA:3-methyl-2-oxobutanoate C-acetyltransferase (thioester-hydrolysing, carboxymethyl-forming), EC 2.3.3.13, 4.1.3.12
   H2O + acetyl-CoA(4-) + 3-methyl-2-oxobutanoate <-> H(+) + CoA + (2S)-2-isopropylmalate(2-)  (intracellular)
   Genes: CpPAT10_0161

15. L-Valine:pyruvate aminotransferase, EC 2.6.1.66
   3-methyl-2-oxobutanoate + L-alanine zwitterion <-> L-valine zwitterion + pyruvate  (intracellular)
   Genes: CpPAT10_1931 or CpPAT10_1429

16. pyruvate:2-oxobutanoate acetaldehydetransferase (decarboxylating), EC 2.2.1.6, 4.1.3.18
   H(+) + 2-oxobutanoate + pyruvate <-> (S)-2-hydroxy-2-ethyl-3-oxobutanoate + CO(2)  (intracellular)
   Genes: CpPAT10_0890

17. (S)-2-Aceto-2-hydroxybutanoate:NADP+ oxidoreductase (isomerizing), EC 1.1.1.86, 5.4.99.3
   (S)-2-hydroxy-2-ethyl-3-oxobutanoate <-> (R)-3-hydroxy-3-methyl-2-oxopentanoate  (intracellular)
   Genes: CpPAT10_0891

18. pyruvate:pyruvate acetaldehydetransferase (decarboxylating), EC 2.2.1.6, 4.1.3.18
   H(+) + 2 pyruvate <-> CO(2) + 2-acetyllactate  (intracellular)
   Genes: CpPAT10_0890

19. 2-Acetolactate methylmutase, EC 1.1.1.86, 5.4.99.3
   3-hydroxy-3-methyl-2-oxobutanoate <-> 2-acetyllactate  (intracellular)
   Genes: CpPAT10_0891

20. R01652, EC 1.1.1.85
   H(+) + (2S)-2-isopropyl-3-oxosuccinate(2-) <-> CO(2) + 4-methyl-2-oxopentanoate  (intracellular)
   Genes: CpPAT10_0896

21. L-Valine:NAD+ oxidoreductase(deaminating), EC 1.4.1.23, 1.4.1.9
   H(+) + NADH(2-) + NH4(+) + 3-methyl-2-oxobutanoate <-> L-valine zwitterion + H2O + NAD(+)  (intracellular)
   Genes: CpPAT10_1429 or CpPAT10_1931

22. L-Isoleucine:NAD+ oxidoreductase(deaminating), EC 1.4.1.9
   H2O + L-isoleucine zwitterion + NAD(+) <-> H(+) + NADH(2-) + NH4(+) + (S)-3-methyl-2-oxovalerate  (intracellular)
   Genes: CpPAT10_1429

23. (R)-2-Methylmalate hydro-lyase, EC 4.2.1.35
   H2O + citraconate(2-) <-> D-citramalate(2-)  (intracellular)
   Genes: CpPAT10_0907 or CpPAT10_0908

Genes: CpPAT10_1429, CpPAT10_1931, CpPAT10_0907, CpPAT10_0908, CpPAT10_0896, CpPAT10_0891, CpPAT10_0161, CpPAT10_0885, CpPAT10_0890

Subsystem: Valine, leucine and isoleucine biosynthesis